iCre1355_auto (FarukEfe/McMasterU-iGEM-2025-Modelling): Glycolysis / Gluconeogenesis;Alanine and aspartate metabolism
Organism: Chlamydomonas reinhardtii
6 reactions and 10 genes.

- S-Acetyldihydrolipoamide + CoA <-> Acetyl-CoA + Dihydrolipoamide in the chloroplast. pyruvate dehydrogenase (dihydrolipoamide acetyltransferase), chloroplast (EC 2.3.1.12, 2.3.1.168), encoded by Cre03.g158900.t1.2.
- S-Acetyldihydrolipoamide + CoA <-> Acetyl-CoA + Dihydrolipoamide in the mitochondria. pyruvate dehydrogenase (dihydrolipoamide acetyltransferase) (EC 2.3.1.12, 2.3.1.168), encoded by Cre06.g252550.t1.1 or Cre09.g386735.t1.1.
- Pyruvate + Thiamine diphosphate + H+ -> 2-(alpha-Hydroxyethyl)thiamine diphosphate + CO2 in the chloroplast. pyruvate dehydrogenase (acetyl-transferring) (EC 1.2.4.1, 2.2.1.6, 4.1.1.1), encoded by (Cre02.g099850.t1.1 and Cre03.g194200.t1.2) or (Cre01.g055453.t1.1 and Cre09.g386758.t1.1).
- 2-(alpha-Hydroxyethyl)thiamine diphosphate + Lipoamide -> S-Acetyldihydrolipoamide + Thiamine diphosphate in the chloroplast. Pyruvate dehydrogenase (lipoamide), chloroplast irreversible (EC 1.2.4.1), encoded by (Cre02.g099850.t1.1 and Cre03.g194200.t1.2) or (Cre01.g055453.t1.1 and Cre09.g386758.t1.1).
- Pyruvate + Thiamine diphosphate + H+ -> 2-(alpha-Hydroxyethyl)thiamine diphosphate + CO2 in the mitochondria. pyruvate dehydrogenase (lipoamide), mitochondrial irreversible (EC 1.2.4.1, 2.2.1.6, 4.1.1.1), encoded by (Cre16.g677026.t1.1 and Cre07.g337650.t1.2) or (Cre16.g677026.t1.1 and Cre03.g165700.t1.1) or (Cre01.g055453.t1.1 and Cre09.g386758.t1.1).
- 2-(alpha-Hydroxyethyl)thiamine diphosphate + Lipoamide -> S-Acetyldihydrolipoamide + Thiamine diphosphate in the mitochondria. Pyruvate dehydrogenase (lipoamide), mitochondrial irreversible (EC 1.2.4.1), encoded by (Cre16.g677026.t1.1 and Cre07.g337650.t1.2) or (Cre16.g677026.t1.1 and Cre03.g165700.t1.1) or (Cre01.g055453.t1.1 and Cre09.g386758.t1.1).